AAA028A23_SEED_model (joshamilton/Hamilton_acI_2017), a genome-scale metabolic model of an organism or community that the file does not name: subsystems with one or two reactions
The model file names no subsystems; reactions are grouped by the subsystem or pathway that their identifiers have in BiGG, VMH, KEGG or MetaCyc, so a group may be only a fragment of its pathway.

Lysine degradation
1. Butanoyl-CoA:(acceptor) 2,3-oxidoreductase, EC 1.3.99.2
   H+ + Crotonyl-CoA + NADH → NAD + Butyryl-CoA  (cytosol_0)
   Genes: AAA028A23_CDS_1687
2. 6-Amino-2-oxohexanoate cyclation
   2-Oxo-6-aminocaproate → delta1-Piperideine-2-carboxylate + H+ + H2O  (cytosol_0)
   Genes: unknown gene

Streptomycin biosynthesis
1. myo-Inositol:NAD+ 2-oxidoreductase, EC 1.1.1.18
   L-Inositol + NAD ⇌ H+ + 2-Inosose + NADH  (cytosol_0)
   Genes: AAA028A23_CDS_1157 or AAA028A23_CDS_976

Thiamine metabolism
1. 1-Deoxy-D-xylulose-5-phosphate pyruvate-lyase (carboxylating), EC 2.2.1.7
   Glyceraldehyde3-phosphate + H+ + Pyruvate → 1-deoxy-D-xylulose5-phosphate + CO2  (cytosol_0)
   Genes: AAA028A23_CDS_1646
2. ATP:thiamin-phosphate phosphotransferase, EC 2.7.4.16
   Thiamine phosphate + ATP ⇌ ADP + TPP  (cytosol_0)
   Genes: AAA028A23_CDS_1252

Peptidoglycan biosynthesis
1. Undecaprenyl-diphospho-N-acetylmuramoyl-(N-acetylglucosamine)-, EC 6.3.1.2
   ATP + NH3 + Undecaprenyl-diphospho-N-acetylmuramoyl-(N-acetylglucosamine)-L-alanyl-gamma-D-glutamyl-L-lysyl-D-alanyl-D-alanine → H+ + Phosphate + Undecaprenyl-diphospho-N-acetylmuramoyl-(N-acetylglucosamine)-L-alanyl-D-isoglutaminyl-L-lysyl-D-alanyl-D-alanine + ADP  (cytosol_0)
   Genes: AAA028A23_CDS_1596
2. Undecaprenyl-diphosphate phosphohydrolase, EC 3.6.1.27
   Bactoprenyl diphosphate + H2O → H+ + Phosphate + Undecaprenylphosphate  (cytosol_0)
   Genes: AAA028A23_CDS_886

D-Alanine metabolism
1. L-Alanine racemase, EC 5.1.1.1
   L-Alanine ⇌ D-Alanine  (cytosol_0)
   Genes: AAA028A23_CDS_1045
2. D-AlanineD-Alanine ligase (ADP-forming), EC 6.3.2.4
   ATP + 2 D-Alanine → H+ + Phosphate + Ala-Ala + ADP  (cytosol_0)
   Genes: AAA028A23_CDS_1248

Glycerolipid metabolism
1. Glycerol:NAD+ oxidoreductase, EC 1.1.1.1
   NAD + Glycerol ⇌ H+ + NADH + D-Glyceraldehyde  (cytosol_0)
   Genes: AAA028A23_CDS_888
2. D-Glyceraldehyde:NAD+ oxidoreductase, EC 1.2.1.3
   H2O + NAD + D-Glyceraldehyde → 2 H+ + NADH + Glycerate  (cytosol_0)
   Genes: AAA028A23_CDS_1012 or AAA028A23_CDS_1011 or AAA028A23_CDS_1165

Butanoate metabolism
1. Acetoacetate:CoA ligase (AMP-forming), EC 6.2.1.16
   H+ + ATP + Acetoacetate + CoA → AMP + PPi + Acetoacetyl-CoA  (cytosol_0)
   Genes: AAA028A23_CDS_1652 and unknown gene

ophiobolin F biosynthesis
1. GGTT, EC 2.5.1.81
   Isopentenyldiphosphate + Geranylgeranyl diphosphate → pendp + PPi  (cytosol_0)
   Genes: AAA028A23_CDS_1292

Glutathione metabolism
1. membrane alanyl aminopeptidase, EC 3.4.13.3
   H2O + Cys-Gly ⇌ L-Cysteine + Glycine  (cytosol_0)
   Genes: AAA028A23_CDS_1351 or AAA028A23_CDS_1058 or (AAA028A23_CDS_1705 or AAA028A23_CDS_1703 or AAA028A23_CDS_1152)

Carbon fixation in photosynthetic organisms
1. D-Fructose 6-phosphate:D-glyceraldehyde-3-phosphate glycolaldehyde, EC 2.2.1.1
   Glyceraldehyde3-phosphate + D-fructose-6-phosphate ⇌ D-Erythrose4-phosphate + D-Xylulose5-phosphate  (cytosol_0)
   Genes: AAA028A23_CDS_1400
2. Sedoheptulose 1,7-bisphosphate D-glyceraldehyde-3-phosphate-lyase, EC 4.1.2.13
   Sedoheptulose 1,7-bisphosphate ⇌ D-Erythrose4-phosphate + Glycerone-phosphate  (cytosol_0)
   Genes: AAA028A23_CDS_1712

Pentose and glucuronate interconversions
1. 2,5-dioxopentanoate:NADP+ 5-oxidoreductase, EC 1.2.1.26
   2,5-Dioxopentanoate + NADP + H2O → 2 H+ + 2-Oxoglutarate + NADPH  (cytosol_0)
   Genes: AAA028A23_CDS_1174

Ascorbate and aldarate metabolism
1. L-Arabinonate hydro-lyase, EC 4.2.1.25
   L-Arabinonate → H2O + 2-Dehydro-3-deoxy-L-pentonate  (cytosol_0)
   Genes: AAA028A23_CDS_1172

ATP biosynthesis
1. ATP synthase (four protons for one ATP), EC 3.6.3.14
   4 H+ [extracellular_0] + Phosphate [cytosol_0] + ADP [cytosol_0] ⇌ ATP [cytosol_0] + 3 H+ [cytosol_0] + H2O [cytosol_0]
   Genes: unknown genes and AAA028A23_CDS_1187 and (AAA028A23_CDS_1191 or AAA028A23_CDS_1192) and AAA028A23_CDS_1184 and AAA028A23_CDS_1185 and AAA028A23_CDS_1186 and unknown gene and AAA028A23_CDS_1183

sedoheptulose bisphosphate bypass
1. ATP:Sedoheptulose 7-phosphate 1-phosphotransferase, EC 2.7.1.11
   Sedoheptulose7-phosphate + ATP ⇌ ADP + Sedoheptulose 1,7-bisphosphate  (cytosol_0)
   Genes: AAA028A23_CDS_1419

Galactose metabolism
1. ATP:D-tagatose-6-phosphate 1-phosphotransferase, EC 2.7.1.145
   ATP + D-Tagatose 6-phosphate ⇌ ADP + D-Tagatose 1,6-biphosphate  (cytosol_0)
   Genes: AAA028A23_CDS_1419

long-chain fatty acid activation
1. fatty-acid--CoA ligase (octadecanoate), EC 6.2.1.3
   ocdca + H+ + ATP + CoA → AMP + PPi + strcoa  (cytosol_0)
   Genes: AAA028A23_CDS_1652
2. fatty-acid--CoA ligase (tetradecanoate), EC 6.2.1.3
   H+ + ATP + Myristic acid + CoA → Myristoyl-CoA + AMP + PPi  (cytosol_0)
   Genes: AAA028A23_CDS_1652

Fatty Acid Degradation
1. (S)-3-Hydroxybutanoyl-CoA hydro-lyase, EC 4.2.1.17
   (S)-3-Hydroxybutyryl-CoA ⇌ Crotonyl-CoA + H2O  (cytosol_0)
   Genes: AAA028A23_CDS_1589
2. Acetyl-CoA:acetyl-CoA C-acetyltransferase, EC 2.3.1.16
   2 Acetyl-CoA ⇌ CoA + Acetoacetyl-CoA  (cytosol_0)
   Genes: AAA028A23_CDS_1648

beta-Alanine metabolism
1. 3-Oxopropanoate:NAD+ oxidoreductase (decarboxylating,, EC 1.2.1.18
   NAD + CoA + 3-Oxopropanoate ⇌ CO2 + NADH + Acetyl-CoA  (cytosol_0)
   Genes: AAA028A23_CDS_980

aerobic respiration I (cytochrome c)
1. NADH dehydrogenase (ubiquinone-8 ), EC 1.6.5.3
   H+ + Ubiquinone-8 + NADH → Ubiquinol-8 + NAD  (cytosol_0)
   Genes: AAA028A23_CDS_1320
2. succinate dehydrogenase (irreversible), EC 1.3.99.1
   Succinate + Ubiquinone-8 ⇌ Ubiquinol-8 + Fumarate  (cytosol_0)
   Genes: (AAA028A23_CDS_1451 and AAA028A23_CDS_1452) or AAA028A23_CDS_1452

Nitrogen metabolism
1. Carbonic acid hydro-lyase, EC 4.2.1.1
   H+ + H2CO3 ⇌ H2O + CO2  (cytosol_0)
   Genes: AAA028A23_CDS_1699
2. carbamate hydro-lyase, EC 4.2.1.104
   2 H+ + Carbamate ⇌ NH3 + CO2  (cytosol_0)
   Genes: unknown gene

superpathway of histidine, purine, and pyrimidine biosynthesis
1. dihydoorotic acid dehydrogenase (quinone8), EC 1.3.3.1
   Ubiquinone-8 + S-Dihydroorotate → Ubiquinol-8 + Orotate  (cytosol_0)
   Genes: AAA028A23_CDS_869 and AAA028A23_CDS_870

enterobacterial common antigen biosynthesis
1. UDP-N-acetylglucosamine:undecaprenylphosphate N-acetylglucosamine -1-phosphate transferase, EC 2.7.8.33
   UDP-N-acetylglucosamine + Undecaprenylphosphate ⇌ UMP + Undecaprenyl diphospho N-acetyl-glucosamine  (cytosol_0)
   Genes: AAA028A23_CDS_1193

Fructose and mannose metabolism
1. D-Mannose 6-phosphate 1,6-phosphomutase, EC 5.4.2.8
   D-mannose-6-phosphate ⇌ D-Mannose1-phosphate  (cytosol_0)
   Genes: AAA028A23_CDS_1009

Carbon fixation pathways in prokaryotes
1. Succinate:(acceptor) oxidoreductase, EC 1.3.99.1
   FADH2 + Fumarate → Succinate + FAD  (cytosol_0)
   Genes: AAA028A23_CDS_1451 and unknown gene and AAA028A23_CDS_1452

aminopropanol phosphate biosynthesis II
1. L-2-amino-3-oxobutanoate decarboxylation (spontaneous)
   L-2-Amino-acetoacetate + H+ → Aminoacetone + CO2  (cytosol_0)
   Genes: unknown gene

Tropane, piperidine and pyridine alkaloid biosynthesis
1. 2-Aminoadipate 6-semialdehyde, EC 1.4.1.18
   2-Aminoadipate 6-semialdehyde → delta1-Piperideine-6-L-carboxylate + H+ + H2O  (cytosol_0)
   Genes: unknown gene